# Degradation of aromatic compounds - Oecophyllibacter saccharovorans
KEGG pathway neh01220
Organism: Oecophyllibacter saccharovorans (Prokaryotes > Bacteria > Alphaproteobacteria > Oecophyllibacter)
The steps and any description are KEGG's general ones. This genome's genes are matched to them by orthology.
Only part of this genome's gene assignments is listed here.
Class: Pathway map

Microorganisms are known to be capable of degrading diverse chemical substances including man-made chemicals in the environment that are mostly aromatic compounds. This diagram illustrates combination patterns of reaction modules for biodegradation of aromatic compounds, consisting of three main types of ring dihydroxylation modules, followed by meta- or ortho-cleavage modules, together with an optional preprocessing module for converting methyl group to carboxyl group on the aromatic ring.

Reactions:
  1-Hydroxymethylnaphthalene => 1-Naphthaldehyde. 1-Hydroxymethylnaphthalene + NAD+ <=> 1-Naphthaldehyde + NADH + H+ (R06917, EC 1.1.1.1). Catalysed by S-(hydroxymethyl)glutathione dehydrogenase / alcohol dehydrogenase: E3E11_00200; alcohol dehydrogenase, propanol-preferring: adhP (E3E11_05760).
  (2-Naphthyl)methanol => 2-Naphthaldehyde. (2-Naphthyl)methanol + NAD+ <=> 2-Naphthaldehyde + NADH + H+ (R06927, EC 1.1.1.1). Catalysed by S-(hydroxymethyl)glutathione dehydrogenase / alcohol dehydrogenase: E3E11_00200; alcohol dehydrogenase, propanol-preferring: adhP.
